AGORA2 Carnobacterium maltaromaticum DSM 20342: Inositol phosphate metabolism
Organism: Carnobacterium maltaromaticum DSM 20342
9 reactions and 8 genes.

1. Myo-Inositol 1-Phosphatase (MI1PP), EC 3.1.3.25
   H2O + 1D-myo-inositol 1-phosphate(2-) => myo-inositol + phosphate  (cytosol)
   Genes: BR77_RS04290

2. inositol 2 dehydrogenase (INS2D), EC 1.1.1.18
   myo-inositol + NAD+ => 2-Inosose + H+ + NADH  (cytosol)
   Genes: BR77_RS07770 or BR77_RS00475

3. 2-Inosose dehydratase (2INSD), EC 4.2.1.44
   2-Inosose => D-2,3-Diketo 4-deoxy-epi-inositol + H2O  (cytosol)
   Genes: BR77_RS00480 or BR77_RS07785

4. D-2,3-Diketo 4-deoxy-epi-inositol dehydratase (DKDID), EC 3.7.1
   D-2,3-Diketo 4-deoxy-epi-inositol + H2O => 2-deoxy-5-keto-D-gluconic acid + H+  (cytosol)
   Genes: BR77_RS00470

5. 5-deoxy-glucuronate isomerase (EC 5.3.1.-) (5DGCLURI), EC 5.3.1.30
   5-Deoxy glucuronic acid <=> 2-deoxy-5-keto-D-gluconic acid  (cytosol)
   Genes: BR77_RS00460

6. 2-Deoxy-5-Keto-D-gluconate kinase (D5KGK), EC 2.7.1.92
   ATP + 2-deoxy-5-keto-D-gluconic acid => ADP + 6-phosphonato-5-dehydro-2-deoxy-D-gluconate(3-) + H+  (cytosol)
   Genes: BR77_RS00465 and BR77_RS00460

7. D-2,3-Dikety 4-deoxy-epi-inisitol dehydratase (DKDID2), EC 3.7.1.22
   D-2,3-Diketo 4-deoxy-epi-inositol + H2O => 5-Deoxy glucuronic acid + H+  (cytosol)
   Genes: BR77_RS00470

8. Myo-Inositol 3-Phosphatase (MI3PP), EC 3.1.3.25
   H2O + 1D-myo-inositol 3-phosphate(2-) => myo-inositol + phosphate  (cytosol)
   Genes: BR77_RS04290

9. Myo-Inositol 4-Phosphatase (MI4PP), EC 3.1.3.25
   H2O + 1D-myo-inositol 4-phosphate(2-) => myo-inositol + phosphate  (cytosol)
   Genes: BR77_RS04290